# Glycerophospholipid metabolism - Mycoplasma capricolum subsp. capripneumoniae 87001
KEGG pathway mcai00564
Organism: Mycoplasma capricolum subsp. capripneumoniae 87001 (Prokaryotes > Bacteria > Mycoplasmatota > Mycoplasma)
Derived from the reference map by orthology, which does not show that the pathway is active here.
Class: Metabolism > Lipid metabolism

## Reactions
* Phosphatidate => CDP-diacylglycerol. CTP + Phosphatidate <=> Diphosphate + CDP-diacylglycerol (R01799, EC 2.7.7.41). Catalysed by phosphatidate cytidylyltransferase: MCCG_0409.
* sn-Glycero-3-phosphocholine => sn-Glycerol 3-phosphate + Choline. sn-Glycero-3-phosphocholine + H2O <=> Choline + sn-Glycerol 3-phosphate (R01030, EC 3.1.4.46). Catalysed by glycerophosphoryl diester phosphodiesterase: MCCG_0164.
* sn-Glycerol 3-phosphate <=> Glycerone phosphate. sn-Glycerol 3-phosphate + NAD+ <=> Glycerone phosphate + NADH + H+ (R00842, EC 1.1.1.94). Catalysed by glycerol-3-phosphate dehydrogenase (NAD(P)+): MCCG_0648.
* 1-Acyl-sn-glycerol 3-phosphate => Phosphatidate. Phosphatidate + CoA <=> 1-Acyl-sn-glycerol 3-phosphate + Acyl-CoA (R02241, EC 2.3.1.51). Catalysed by 1-acyl-sn-glycerol-3-phosphate acyltransferase: MCCG_0485.
* sn-Glycerol 3-phosphate <=> Glycerone phosphate. sn-Glycerol 3-phosphate + NADP+ <=> Glycerone phosphate + NADPH + H+ (R00844, EC 1.1.1.94). Catalysed by glycerol-3-phosphate dehydrogenase (NAD(P)+): MCCG_0648.
* sn-Glycerol 3-phosphate <=> Glycerone phosphate. sn-Glycerol 3-phosphate + Oxygen <=> Glycerone phosphate + Hydrogen peroxide (R00846, EC 1.1.3.21). Catalysed by glycerol-3-phosphate oxidase: MCCG_0270.
* sn-Glycerol 3-phosphate => 1-Acyl-sn-glycerol 3-phosphate. Acyl phosphate + sn-Glycerol 3-phosphate <=> 1-Acyl-sn-glycerol 3-phosphate + Orthophosphate (R12241, EC 2.3.1.275). Catalysed by acyl phosphate:glycerol-3-phosphate acyltransferase: MCCG_0141.
* sn-Glycero-3-phosphoethanolamine => Ethanolamine + sn-Glycerol 3-phosphate. sn-Glycero-3-phosphoethanolamine + H2O <=> Ethanolamine + sn-Glycerol 3-phosphate (R01470, EC 3.1.4.46). Catalysed by glycerophosphoryl diester phosphodiesterase: MCCG_0164.
* CDP-diacylglycerol => Phosphatidylglycerophosphate. CDP-diacylglycerol + sn-Glycerol 3-phosphate <=> CMP + Phosphatidylglycerophosphate (R01801, EC 2.7.8.5). Catalysed by CDP-diacylglycerol---glycerol-3-phosphate 3-phosphatidyltransferase: MCCG_0915.
* Phosphatidylglycerol => Cardiolipin. 2 Phosphatidylglycerol <=> Cardiolipin + Glycerol (R07390, EC 2.7.8.-). Catalysed by cardiolipin synthase A/B: MCCG_0175.
